Generic genome-scale metabolic model of Homo sapiens (QuantitativeBiology/ai-hackathon-humangem): Bile acid biosynthesis (part 1 of 2)
Organism: Homo sapiens
233 reactions and 87 genes.

reaction | equation | compartment | EC | gene rule | PMID
MAR01571: Cytochrome P450, Family 46, Subfamily A, Polypeptide 1 | cholesterol + H+ + NADPH + O2 → 24-hydroxycholesterol + H2O + NADP+ | endoplasmic reticulum | 1.14.14.25 | CYP46A1 | - Closed in the default model.
MAR01569: Oxysterol 7-Alpha-Hydroxylase | 24-hydroxycholesterol + H+ + NADPH + O2 → cholest-5-ene-3beta,7alpha,24(S)-triol + H2O + NADP+ | endoplasmic reticulum | 1.14.15.15 | CYP39A1 | - Closed in the default model.
MAR01574: Oxysterol 7Alpha-Hydroxylase | 26-hydroxycholesterol + H+ + NADPH + O2 → cholest-5-ene-3beta,7alpha,27-triol + H2O + NADP+ | endoplasmic reticulum | 1.14.14.29 | CYP7B1 | - Closed in the default model.
MAR01581: cytochrome P450 (cholesterol) | cholesterol + H+ + NADPH + O2 → 7alpha-hydroxycholesterol + H2O + NADP+ | endoplasmic reticulum | 1.14.14.23 | CYP7A1 | 1591235, 2106520, 7288293 Closed in the default model.
MAR01584: 7alpha-Hydroxycholesterol:NAD+ 3-oxidoreductase | 7alpha-hydroxycholesterol + NAD+ → 7alpha-hydroxycholest-4-en-3-one + H+ + NADH | endoplasmic reticulum | 1.1.1.181 | HSD3B7 | - Closed in the default model.
MAR01589: cytochrome P450 | 7alpha-hydroxycholest-4-en-3-one + H+ + NADPH + O2 → 7alpha,12alpha-dihydroxycholest-4-en-3-one + H2O + NADP+ | endoplasmic reticulum | 1.14.14.139 | CYP8B1 | 1591235, 6806291 Closed in the default model.
MAR01590: cytochrome P450 (7alpha-hydroxycholest-4-en-3-one) | 7alpha-hydroxycholest-4-en-3-one + H+ + NADH + O2 → 7alpha,12alpha-dihydroxycholest-4-en-3-one + H2O + NAD+ | endoplasmic reticulum | 1.14.14.139 | CYP8B1 | - Closed in the default model.
MAR01585: Cholest-5-ene-3beta,7alpha-diol:NAD+ 3-oxidoreductase | 7alpha-hydroxycholesterol + NADP+ → 7alpha-hydroxycholest-4-en-3-one + H+ + NADPH | endoplasmic reticulum | 1.1.1.181 | HSD3B7 | 12679481 Closed in the default model.
MAR01595: 7alpha-Hydroxy-5beta-cholestan-3-one:NADP+ delta4-oxidoreductase | 7alpha,12alpha-dihydroxycholest-4-en-3-one + H+ + NADPH → 7alpha,12alpha-dihydroxy-5beta-cholestan-3-one + NADP+ | cytosol | 1.3.1.3, 1.3.99.6 | AKR1D1 | 7508385 Closed in the default model.
MAR01598: aldo-keto reductase | 7alpha,12alpha-dihydroxy-5beta-cholestan-3-one + H+ + NADH → 5beta-cholestan-3alpha,7alpha,12alpha-triol + NAD+ | cytosol | 1.1.1.50 | AKR1C4 | 1591235, 3459552 Closed in the default model.
MAR02887: Quinine 3-Monooxygenase | 5beta-cholestan-3alpha,7alpha,12alpha-triol + H+ + NADPH + O2 → 5beta-cholestane-3alpha,7alpha,12alpha,25-tetrol + H2O + NADP+ | cytosol | 1.14.14.55 | - | 10706592, 11454857, 9931427
MAR02893: Quinine 3-Monooxygenase | 5beta-cholestane-3alpha,7alpha,12alpha,25-tetrol + H+ + NADPH + O2 → 5beta-cholestane-3alpha,7alpha,12alpha,23,25-pentol + H2O + NADP+ | cytosol | 1.14.14.55 | - | 10706592, 11454857, 9931427
MAR02933: Quinine 3-Monooxygenase | 5beta-cholestane-3alpha,7alpha,12alpha,25-tetrol + H+ + NADPH + O2 → 5beta-cholestane-3alpha,7alpha,12alpha,24r,25-pentol + H2O + NADP+ | cytosol | 1.14.14.55 | - | 10706592, 11454857, 9931427
MAR02934: Quinine 3-Monooxygenase | 5beta-cholestane-3alpha,7alpha,12alpha,25-tetrol + H+ + NADPH + O2 → 5beta-cholestane-3alpha,7alpha,12alpha,25,27-pentol + H2O + NADP+ | cytosol | 1.14.14.55 | - | 10706592, 11454857, 9931427
MAR01599: aldo-keto reductase | 7alpha,12alpha-dihydroxy-5beta-cholestan-3-one + H+ + NADPH → 5beta-cholestan-3alpha,7alpha,12alpha-triol + NADP+ | cytosol | 1.1.1.50, 1.1.1.213 | AKR1C2 or AKR1C1 or AKR1C3 or AKR1C4 | 1591235, 3459552
MAR01605: cytochrome P450 (5beta-cholestan-3alpha,7alpha,12alpha-triol) | 5beta-cholestan-3alpha,7alpha,12alpha-triol + H+ + NADPH + O2 → 5beta-cholestane-3alpha,7alpha,12alpha,26-tetrol + H2O + NADP+ | mitochondria | 1.14.15.15 | CYP27A1 | 1708392, 2019602, 9660774 Closed in the default model.
MAR01610: cytochrome P450 (5beta-cholestane-3alpha,7alpha,12alpha,26-tetrol) | 5beta-cholestane-3alpha,7alpha,12alpha,26-tetrol + H+ + NADPH + O2 → (25R)-3alpha,7alpha,12alpha-trihydroxy-5beta-cholestan-26-al + 2 H2O + NADP+ | mitochondria | 1.14.15.15 | CYP27A1 | 1708392, 9660774 Closed in the default model.
MAR01614: cytochrome P450 (3alpha,7alpha,12alpha-trihydroxy-5beta-cholestan-26-al) | (25R)-3alpha,7alpha,12alpha-trihydroxy-5beta-cholestan-26-al + NADPH + O2 → 3alpha,7alpha,12alpha-trihydroxy-5beta-cholestanate + H2O + NADP+ | mitochondria | 1.14.15.15 | CYP27A1 | 1708392, 9660774 Closed in the default model.
MAR03817: Aldehyde Dehydrogenase (NAD+) | 3alpha,7alpha,12alpha-trihydroxy-5beta-cholestanate + 2 H+ + NADH → (25R)-3alpha,7alpha,12alpha-trihydroxy-5beta-cholestan-26-al + H2O + NAD+ | mitochondria | 1.2.1.3 | ALDH2 or ALDH1B1 or ALDH7A1 | 1591235
MAR01807: cytochrome P450 (3alpha,7alpha,12alpha-trihydroxy-5beta-cholestan-27-al) | (25R)-3alpha,7alpha,12alpha-trihydroxy-5beta-cholestan-26-al + H2O → 5beta-cholestane-3alpha,7alpha,12alpha,27,27-pentaol | mitochondria | 1.14.15.15 | CYP27A1 | 9210654, 9660774 Closed in the default model.
MAR01805: cytochrome P450 (5beta-cholestane-3alpha,7alpha,12alpha,27-tetraol) | 5beta-cholestane-3alpha,7alpha,12alpha,26-tetrol + H+ + NADPH + O2 → 5beta-cholestane-3alpha,7alpha,12alpha,27,27-pentaol + H2O + NADP+ | mitochondria | 1.14.13.- | CYP2E1 or CYP27A1 | 9210654, 9660774 Closed in the default model.
MAR01624: 3alpha,7alpha,12alpha-trihydroxy-5beta-cholestanoate:CoA ligase (AMP-forming) | 3alpha,7alpha,12alpha-trihydroxy-5beta-cholestanate + ATP + CoA → 25(R)THCA-CoA + AMP + PPi | endoplasmic reticulum | 6.2.1.7 | SLC27A5 or SLC27A2 | 10198260, 3183523, 8301225
MAR00071: alpha-methylacyl-CoA racemase | 25(R)THCA-CoA → 25(S)THCA-CoA | endoplasmic reticulum | 5.1.99.4 | AMACR | -
MAR01625: 3alpha,7alpha,12alpha-trihydroxy-5beta-cholestanoate:CoA ligase (AMP-forming) | 3alpha,7alpha,12alpha-trihydroxy-5beta-cholestanate + ATP + CoA → 25(R)THCA-CoA + AMP + PPi | peroxisome | 6.2.1.7 | SLC27A5 or SLC27A2 | -
MAR01632: 3alpha,7alpha,12alpha-trihydroxy-5beta-cholestan-26-oyl-CoA 25-epimerase | 25(R)THCA-CoA → 25(S)THCA-CoA | peroxisome | 5.1.99.4 | AMACR | 11864182, 11060344, 10709654, 11060344, 11060344
MAR01638: acyl-CoA oxidase (25(S)THCA-CoA) | 25(S)THCA-CoA + FADH2 + O2 → 3alpha,7alpha,12alpha-trihydroxy-5beta-cholest-24-enoyl-CoA + FAD + 2 H2O | peroxisome | 1.3.3.6, 1.17.99.- | ACOX3 or ACOX1 | 11356170, 8943006
MAR01642: 3alpha,7alpha,12alpha-trihydroxy-5beta-cholest-24-enoyl-CoA hydratase | 3alpha,7alpha,12alpha-trihydroxy-5beta-cholest-24-enoyl-CoA + H2O → (24R,25R)3alpha,7alpha,12alpha,24-tetrahydroxy-5beta-cholestanoyl-CoA | peroxisome | 4.2.1.107 | ACAA1 and EHHADH and HSD17B4 | 8902629, 10709654
MAR01646: 3-hydroxyacyl-CoA dehydrogenase | (24R,25R)3alpha,7alpha,12alpha,24-tetrahydroxy-5beta-cholestanoyl-CoA + NAD+ → 3alpha,7alpha,12alpha-trihydroxy-5beta-24-oxocholestanoyl-CoA + H+ + NADH | peroxisome | 1.1.1.35, 1.1.1.211 | ACAA1 and EHHADH and HSD17B4 | 11330072, 10709654
MAR01652: propanoyl-CoA C-acyltransferase | 3alpha,7alpha,12alpha-trihydroxy-5beta-24-oxocholestanoyl-CoA + CoA → choloyl-CoA + propanoyl-CoA | peroxisome | 2.3.1.176, 2.3.1.16 | ACAA1 or SCP2 or MYO5B | 1121274, 11356164, 6378901
MAR00083: bile acid-CoA: amino acid N-acyltransferase | choloyl-CoA + glycine → CoA + glycocholate | peroxisome | 2.3.1.65 | BAAT | - Closed in the default model.
MAR01663: choloyl-CoA hydrolase | choloyl-CoA + H2O → cholate + CoA + H+ | peroxisome | 3.1.2.27 | ACOT8 | 11454857, 10944470, 10817395, 11673457
MAR01667: Choloyl-CoA:glycine N-choloyltransferase | choloyl-CoA + taurine → CoA + taurocholate | peroxisome | 2.3.1.65 | BAAT | 10884298, 12239217, 12543708, 15026425, 3741411, 6884990 Closed in the default model.
MAR01659: choloyl-CoA phosphorylation | ATP [cytosol] + choloyl-CoA [cytosol] + H2O [cytosol] → ADP [cytosol] + choloyl-CoA [peroxisome] + H+ [cytosol] + Pi [cytosol] | several | - | IDH3G or PDZD4 or ABCD1 or SRPK3 or BCAP31 | 18619829, 6469982
MAR01660: choloyl-CoA hydrolase | choloyl-CoA + H2O → cholate + CoA + H+ | cytosol | 3.1.2.27 | ACOT8 | 10884298
MAR01830: cytochrome P450 (cholate) | cholate + H2O + NADP+ → 3alpha,12alpha-dihydroxy-5beta-cholanate + H+ + NADPH + O2 | cytosol | 1.14.14.23 | CYP7A1 | 12393855, 11344576 Closed in the default model.
MAR01832: cholate-CoA ligase (3alpha,12alpha-dihydroxy-5beta-cholanate) | 3alpha,12alpha-dihydroxy-5beta-cholanate + ATP + CoA → AMP + deoxycholoyl-CoA + PPi | cytosol | 6.2.1.7 | SLC27A5 or SLC27A2 | 6639941
MAR10069: deoxycholoyl-CoA to glycodeoxycholate conversion | deoxycholoyl-CoA + glycine → CoA + glycodeoxycholate | cytosol | - | - | -
MAR01834: Glycodeoxycholate amidohydrolase | 3alpha,12alpha-dihydroxy-5beta-cholanate + glycine + H+ ⇌ glycodeoxycholate + H2O | cytosol | 3.5.1.24 | - | -
MAR12242: Glycodeoxycholic acid sulfotransferase | glycodeoxycholate + PAPS → H+ + PAP + Glycodeoxycholic acid 3-sulfate | cytosol | 2.8.2.14 | SULT2A1 | 16949895, 19131563, 25210150 Closed in the default model.
MAR12154: 3-dehydro-deoxycholic acid formation | 3alpha,12alpha-dihydroxy-5beta-cholanate + H+ + NADPH + O2 → 2 H2O + NADP+ + 3-dehydro-Deoxycholate | cytosol | 1.14.14.57 | CYP3A4 | 15708356, 17263554 Closed in the default model.
MAR12187: UDP-Glucuronosyltransferase (UGT) cytosolic (deoxycholic acid) | 3alpha,12alpha-dihydroxy-5beta-cholanate + UDP-glucuronate → UDP + Deoxycholic acid-24glucuronide, CDA-24G | cytosol | 2.4.1.17 | UGT2B7 or UGT2A1 | 23756265, 21995321 Closed in the default model.
MAR12191: UDP-Glucuronosyltransferase (UGT) cytosolic (deoxycholic acid) | 3alpha,12alpha-dihydroxy-5beta-cholanate + UDP-glucuronate → UDP + Deoxycholic acid-3glucuronide, CDA-3G | cytosol | 2.4.1.17 | UGT2B7 or UGT2A1 | 23756265, 21995321 Closed in the default model.
MAR12197: Deoxycholic acid sulfotransferase | 3alpha,12alpha-dihydroxy-5beta-cholanate + PAPS → H+ + PAP + Deoxycholic acid 3-sulfate | cytosol | 2.8.2.14 | SULT2A1 | 16949895, 19131563, 25210150 Closed in the default model.
MAR12145: 3-dehydrocholic acid formation | cholate + H+ + NADPH + O2 → 2 H2O + NADP+ + 3-dehydrocholic acid | cytosol | 1.14.14.57 | CYP3A4 | 15708356, 17263554 Closed in the default model.
MAR12167: UDP-Glucuronosyltransferase (UGT) cytosolic (cholic acid) | cholate + UDP-glucuronate → UDP + Cholic acid-24glucuronide, CA-24G | cytosol | 2.4.1.17 | UGT2A1 | 10529008, 8244999, 21995321, 23756265 Closed in the default model.
MAR12173: Cholic acid sulfotransferase | cholate + PAPS → H+ + PAP + Cholic acid 3-sulfate | cytosol | 2.8.2.14 | SULT2A1 | 16949895, 19131563, 25210150 Closed in the default model.
MAR01670: Choloyl-CoA:glycine N-choloyltransferase | choloyl-CoA + glycine → CoA + glycocholate | cytosol | 2.3.1.65 | BAAT | 10884298, 12239217, 12543708, 15026425, 3741411, 6884990 Closed in the default model.
MAR12236: Glycocholic acid sulfotransferase | glycocholate + PAPS → H+ + PAP + Glycocholic acid 3-sulfate | cytosol | 2.8.2.14 | SULT2A1 | 16949895, 19131563, 25210150 Closed in the default model.
MAR01682: cytochrome P450 (5beta-cholestane-3alpha,7alpha-diol) | 5beta-cholestane-3alpha,7alpha-diol + H+ + NADPH + O2 → 5beta-cholestane-3alpha,7alpha,26-triol + H2O + NADP+ | mitochondria | 1.14.15.15 | CYP27A1 | 1708392, 2019602, 9660774 Closed in the default model.
MAR01567: 5-Beta-Cytochrome P450, Family 27, Subfamily A, Polypeptide 1 | 5beta-cholestane-3alpha,7alpha,26-triol + H+ + NADPH + O2 → 3alpha,7alpha-dihydroxy-5beta-cholestan-26-al + 2 H2O + NADP+ | mitochondria | 1.14.15.15 | CYP27A1 | - Closed in the default model.
MAR01693: cytochrome P450 (3alpha,7alpha-dihydroxy-5beta-cholestan-26-al) | 3alpha,7alpha-dihydroxy-5beta-cholestan-26-al + NADPH + O2 → 3alpha,7alpha-dihydroxy-5beta-cholestanate + H2O + NADP+ | mitochondria | 1.14.15.15 | CYP27A1 | 1708392, 9660774 Closed in the default model.
MAR02891: cytochrome P450 (3alpha,7alpha-dihydroxy-5beta-cholestan-26-al) | 3alpha,7alpha-dihydroxy-5beta-cholestan-26-al + H2O + NADP+ → 3alpha,7alpha-dihydroxy-5beta-cholestanate + 2 H+ + NADPH | mitochondria | 1.14.14.55 | CYP27A1 | 9660774 Closed in the default model.
MAR01685: cytochrome P450 (5beta-cholestane-3alpha,7alpha,26-triol) | 5beta-cholestane-3alpha,7alpha,26-triol + NADP+ → 3alpha,7alpha-dihydroxy-5beta-cholestan-26-al + H+ + NADPH | mitochondria | 1.14.15.15 | CYP27A1 | 1708392, 9660774 Closed in the default model.
MAR02885: cytochrome P450 (5beta-cholestane-3alpha,7alpha,26-triol) | 5beta-cholestane-3alpha,7alpha,26-triol + NAD+ → 3alpha,7alpha-dihydroxy-5beta-cholestan-26-al + H+ + NADH | mitochondria | 1.5.3.13, 1.5.3.14, 1.5.3.15, 1.5.3.16, 1.5.3.17 | CYP27A1 | 9660774 Closed in the default model.
MAR01687: cytochrome P450 (5beta-cholestane-3alpha,7alpha-diol) | 5beta-cholestane-3alpha,7alpha-diol + H+ + NADPH + O2 → 5beta-cholestane-3alpha,7alpha,27-triol + H2O + NADP+ | mitochondria | 1.14.15.15 | CYP27A1 | 11454857 Closed in the default model.
MAR01689: cytochrome P450 (5beta-cholestane-3alpha,7alpha,27-triol) | 5beta-cholestane-3alpha,7alpha,27-triol + NAD+ → 3alpha,7alpha-dihydroxy-5beta-cholestan-27-al + H+ + NADH | mitochondria | 1.14.15.15 | CYP27A1 | 9660774 Closed in the default model.
MAR01691: cytochrome P450 (3alpha,7alpha-dihydroxy-5beta-cholestan-27-al) | 3alpha,7alpha-dihydroxy-5beta-cholestan-27-al + H2O + NADP+ → 3alpha,7alpha-dihydroxy-5beta-cholestanate + 2 H+ + NADPH | mitochondria | 1.14.15.15 | CYP27A1 | 9660774 Closed in the default model.
MAR01699: 3alpha,7alpha-dihydroxy-5beta-cholestanate:CoA ligase (AMP-forming) | 3alpha,7alpha-dihydroxy-5beta-cholestanate + ATP + CoA → 25(R)DHCA-CoA + AMP + PPi | endoplasmic reticulum | 6.2.1.28, 6.2.1.7 | SLC27A5 or SLC27A2 | 10198260, 12543708, 3183523
MAR00070: alpha-methylacyl-CoA racemase (reductase) | 25(R)DHCA-CoA + 0.5 O2 → 3alpha,7alpha-dihydroxy-5beta-cholest-24-enoyl-CoA + H2O | endoplasmic reticulum | 5.1.99.4 | AMACR | -
MAR01700: 3alpha,7alpha-dihydroxy-5beta-cholestanate:CoA ligase (AMP-forming) | 3alpha,7alpha-dihydroxy-5beta-cholestanate + ATP + CoA → 25(R)DHCA-CoA + AMP + PPi | peroxisome | 6.2.1.28, 6.2.1.7 | SLC27A5 or SLC27A2 | 10198260, 12543708, 3183523
MAR00069: alpha-methylacyl-CoA racemase (reductase) | 25(R)DHCA-CoA + 0.5 O2 → 3alpha,7alpha-dihydroxy-5beta-cholest-24-enoyl-CoA + H2O | peroxisome | 5.1.99.4 | AMACR | -
MAR01706: 3alpha,7alpha,12alpha-trihydroxy-5beta-cholest-24-enoyl-CoA hydratase | 3alpha,7alpha-dihydroxy-5beta-cholest-24-enoyl-CoA + H2O → (24R,25R)3alpha,7alpha,24-trihydroxy-5beta-cholestanoyl-CoA | peroxisome | 4.2.1.107 | EHHADH or HSD17B4 | 8902629, 19357427
MAR01456: Hydroxysteroid (17-Beta) Dehydrogenase 4 | (24R,25R)3alpha,7alpha,24-trihydroxy-5beta-cholestanoyl-CoA + 2 H+ + 2 NADPH + O2 → 3alpha,7alpha-dihydroxy-5beta-cholest-24-enoyl-CoA + 3 H2O + 2 NADP+ | peroxisome | - | HSD17B4 | -
MAR01711: Peroxisomal Thiolase 2 | 7 3alpha,7alpha-dihydroxy-5beta-cholest-24-enoyl-CoA + 3 CO2 + 8 CoA + 2 H2O → 8 propanoyl-CoA + 7 chenodeoxyglycocholoyl-CoA | peroxisome | 2.7.7.4 | SCP2 | 1703300
MAR00084: bile acid-CoA: amino acid N-acyltransferase | glycine + chenodeoxyglycocholoyl-CoA → CoA + glycochenodeoxycholate | peroxisome | 2.3.1.65 | BAAT | - Closed in the default model.
MAR01708: (24R,25R)-3alpha,7alpha,24-trihydroxy-5beta-cholestanoyl-CoA:NAD+ oxidoreductase | (24R,25R)3alpha,7alpha,24-trihydroxy-5beta-cholestanoyl-CoA + NAD+ → 3alpha,7alpha-dihydroxy-24-oxo-5beta-cholestanoyl coa + H+ + NADH | peroxisome | 4.2.1.107 | ACAA1 and EHHADH and HSD17B4 | 8902629
MAR01710: Propanoyl-CoA:acetyl-CoA C-acyltransferase | 3alpha,7alpha-dihydroxy-24-oxo-5beta-cholestanoyl coa + CoA → chenodeoxycholoyl-CoA + propanoyl-CoA | peroxisome | 2.3.1.176 | ACAA1 or SCP2 or MYO5B | 1703300, 10706581
MAR00085: bile acid-CoA: amino acid N-acyltransferase | chenodeoxycholoyl-CoA + glycine → CoA + glycochenodeoxycholate | peroxisome | 2.3.1.65 | BAAT | - Closed in the default model.
MAR01716: chenodeoxycholoyl-CoA hydrolase | chenodeoxycholoyl-CoA + H2O → chenodiol + CoA + H+ | peroxisome | 3.1.2.2 | ACOT1 or ACOT7 or BAAT | 11673457, 11454857, 10944470, 10817395
MAR01720: 3alpha,7alpha-dihydroxy-5beta-cholanoyl-CoA:taurine N-choloyltransferase | chenodeoxycholoyl-CoA + taurine → CoA + taurochenodeoxycholate | peroxisome | 2.3.1.65 | BAAT | 12810727, 6884990 Closed in the default model.
MAR01703: 3alpha,7alpha-dihydroxy-5beta-cholestanoyl-CoA 25-epimerase | 25(R)DHCA-CoA ⇌ 25(S)DHCA-CoA | peroxisome | 5.1.99.4 | AMACR | 7649182, 11060344, 10655068
MAR01704: acyl-CoA oxidase (25(S)DHCA-CoA) | 25(S)DHCA-CoA + FAD → 3alpha,7alpha-dihydroxy-5beta-cholest-24-enoyl-CoA + FADH2 | peroxisome | 1.17.99.3 | ACOX2 | 8943006, 8387517
MAR02953: propionyl-CoA C2-trimethyltridecanoyltransferase | 25(R)DHCA-CoA + CoA + O2 → chenodeoxycholoyl-CoA + H2O + propanoyl-CoA | peroxisome | 2.3.1.176 | SCP2 | 10706581
MAR01727: chenodeoxycholate:CoA ligase (AMP-forming) | ATP + chenodiol + CoA → AMP + chenodeoxycholoyl-CoA + PPi | endoplasmic reticulum | 6.2.1.7 | SLC27A5 or SLC27A2 | 10749848, 10884298, 15026425, 438652, 6173037
MAR01735: cholesterol,NADPH-hemoprotein reductase:oxygen oxidoreductase (24-hydroxylating) | cholesterol + H+ + NADPH + O2 → 24-hydroxycholesterol + H2O + NADP+ | cytosol | 1.14.14.25 | CYP46A1 | 14640697, 10377398 Closed in the default model.
MAR01737: cytochrome P450 (24-hydroxycholesterol) | 24-hydroxycholesterol + H+ + NADPH + O2 → cholest-5-ene-3beta,7alpha,24(S)-triol + H2O + NADP+ | cytosol | 1.14.14.26 | CYP39A1 | 10748047 Closed in the default model.
MAR01738: hydroxy-delta-5-steroid dehydrogenase, 3 beta- and steroid delta-isomerase | cholest-5-ene-3beta,7alpha,24(S)-triol + NAD+ → 4-cholesten-7alpha,24(S)-diol-3-one + H+ + NADH | cytosol | 1.1.1.181 | HSD3B7 | 12679481, 11067870 Closed in the default model.
MAR01739: cytochrome P450 (4-cholesten-7alpha,24(S)-diol-3-one) | 4-cholesten-7alpha,24(S)-diol-3-one + H+ + NADPH + O2 → 4-cholesten-7alpha,12alpha,24(S)-triol-3-one + H2O + NADP+ | cytosol | 1.14.14.139 | CYP8B1 | 10051404 Closed in the default model.
MAR01740: aldo-keto reductase (4-cholesten-7alpha,12alpha,24(S)-triol-3-one) | 4-cholesten-7alpha,12alpha,24(S)-triol-3-one + H+ + NADPH → 5beta-cholestan-7alpha,12alpha,24(S)-triol-3-one + NADP+ | cytosol | 1.3.1.3 | AKR1D1 | 7508385 Closed in the default model.
MAR01742: aldo-keto reductase (5beta-cholestan-7alpha,12alpha,24(S)-triol-3-one) | 5beta-cholestan-7alpha,12alpha,24(S)-triol-3-one + H+ + NADPH → 5beta-cholestan-3alpha,7alpha,12alpha,24(S)-tetrol + NADP+ | cytosol | 1.1.1.50 | AKR1C4 | 11158055 Closed in the default model.
MAR01741: aldo-keto reductase (4-cholesten-7alpha,24(S)-diol-3-one) | 4-cholesten-7alpha,24(S)-diol-3-one + H+ + NADPH → 5beta-cholestan-7alpha,24(S)-diol-3-one + NADP+ | cytosol | 1.3.1.3 | AKR1D1 | 7508385 Closed in the default model.
MAR01743: aldo-keto reductase (5beta-cholestan-7alpha,24(S)-diol-3-one) | 5beta-cholestan-7alpha,24(S)-diol-3-one + H+ + NADPH → 5beta-cholestan-3alpha,7alpha,24(S)-triol + NADP+ | cytosol | 1.1.1.50 | AKR1C4 | 11158055 Closed in the default model.
MAR01746: cytochrome P450 (5beta-cholestan-3alpha,7alpha,12alpha,24(S)-tetrol) | 5beta-cholestan-3alpha,7alpha,12alpha,24(S)-tetrol + H+ + NADPH + O2 → 5beta-cholestan-3alpha,7alpha,12alpha,24(S),27-pentol + H2O + NADP+ | mitochondria | 1.14.15.15 | CYP27A1 | 1708392, 2019602, 9660774 Closed in the default model.
MAR01748: cytochrome P450 (5beta-cholestan-3alpha,7alpha,12alpha,24(S),27-pentol) | 5beta-cholestan-3alpha,7alpha,12alpha,24(S),27-pentol + H+ + NADPH + O2 → 3alpha,7alpha,12alpha,24(S)-tetrahydroxy-5beta-cholestan-27-al + 2 H2O + NADP+ | mitochondria | 1.14.15.15 | CYP27A1 | 1708392, 9660774 Closed in the default model.
MAR01750: cytochrome P450 (3alpha,7alpha,12alpha,24(S)-tetrahydroxy-5beta-cholestan-27-al) | 3alpha,7alpha,12alpha,24(S)-tetrahydroxy-5beta-cholestan-27-al + NADPH + O2 → H2O + NADP+ + tetraHCA | mitochondria | 1.14.15.15 | CYP27A1 | 1708392, 9660774 Closed in the default model.
MAR01747: cytochrome P450 (5beta-cholestan-3alpha,7alpha,24(S)-triol) | 5beta-cholestan-3alpha,7alpha,24(S)-triol + H+ + NADPH + O2 → 5beta-cholestan-3alpha,7alpha,24(S),27-tetrol + H2O + NADP+ | mitochondria | 1.14.15.15 | CYP27A1 | 1708392, 2019602, 9660774 Closed in the default model.
MAR01749: cytochrome P450 (5beta-cholestan-3alpha,7alpha,24(S),27-tetrol) | 5beta-cholestan-3alpha,7alpha,24(S),27-tetrol + H+ + NADPH + O2 → 3alpha,7alpha,24(S)-trihydroxy-5beta-cholestan-27-al + 2 H2O + NADP+ | mitochondria | 1.14.15.15 | CYP27A1 | 1708392, 9660774 Closed in the default model.
MAR01751: cytochrome P450 (3alpha,7alpha,24(S)-trihydroxy-5beta-cholestan-27-al) | 3alpha,7alpha,24(S)-trihydroxy-5beta-cholestan-27-al + NADPH + O2 → 3,7,24THCA + H2O + NADP+ | mitochondria | 1.14.15.15 | CYP27A1 | 1708392, 9660774 Closed in the default model.
MAR01754: cholate-CoA ligase (tetraHCA) | ATP + CoA + tetraHCA → 25(R)TetraHCA-CoA + AMP + PPi | cytosol | 6.2.1.7 | SLC27A5 or SLC27A2 | 10479480, 10749848, 11980911
MAR01756: cholate-CoA ligase (3,7,24THCA) | 3,7,24THCA + ATP + CoA → 3,7,24THCA-CoA + AMP + PPi | cytosol | 6.2.1.7 | SLC27A5 or SLC27A2 | 10479480, 10749848, 11980911
MAR01760: alpha-methylacyl-CoA racemase (25(R)TetraHCA-CoA) | 25(R)TetraHCA-CoA → (24R,25R)3alpha,7alpha,12alpha,24-tetrahydroxy-5beta-cholestanoyl-CoA | peroxisome | 5.1.99.4 | AMACR | 7649182, 11060344, 10655068
MAR01761: alpha-methylacyl-CoA racemase (3,7,24THCA-CoA) | 3,7,24THCA-CoA → (24R,25R)3alpha,7alpha,24-trihydroxy-5beta-cholestanoyl-CoA | peroxisome | 5.1.99.4 | AMACR | 7649182, 11060344, 10655068
MAR01762: cholesterol,NADPH:oxygen oxidoreductase (5alpha,6alpha-epoxidizing) | cholesterol + H+ + NADPH + O2 → 26-hydroxycholesterol + H2O + NADP+ | mitochondria | 1.14.15.15 | CYP27A1 | 1708392 Closed in the default model.
MAR01790: cytochrome P450 (26-hydroxycholesterol) | 26-hydroxycholesterol + NADP+ → 3beta-hydroxy-5-cholestenal + H+ + NADPH | mitochondria | 1.14.15.15 | CYP27A1 | 9660774 Closed in the default model.
MAR01792: cytochrome P450 (3beta-hydroxy-5-cholestenal) | 3beta-hydroxy-5-cholestenal + H2O + NADP+ → 3beta-hydroxy-5-cholestene-27-oate + 2 H+ + NADPH | mitochondria | 1.14.15.15 | CYP27A1 | 9660774 Closed in the default model.
MAR01794: cytochrome P450 (3beta-hydroxy-5-cholestene-27-oate) | 3beta-hydroxy-5-cholestene-27-oate + H+ + NADPH + O2 → 3beta,7alpha-dihydroxy-5-cholestenoate + H2O + NADP+ | mitochondria | 1.14.15.15 | CYP27A1 | 9660774 Closed in the default model.
MAR01796: cytochrome P450 (3beta,7alpha-dihydroxy-5-cholestenoate) | 3beta,7alpha-dihydroxy-5-cholestenoate + NADP+ → 7alpha-hydroxy-3-oxo-4-cholestenoic acid + H+ + NADPH | mitochondria | 1.14.15.15 | CYP27A1 | 9660774 Closed in the default model.
MAR01798: cytochrome P450 (26-hydroxycholesterol) | 26-hydroxycholesterol + H+ + NADPH + O2 → cholest-5-ene-3beta,7alpha,27-triol + H2O + NADP+ | mitochondria | 1.14.13.- | CYP2E1 or CYP27A1 | 11181760, 11067870, 11454857 Closed in the default model.
MAR01800: cytochrome P450 | cholest-5-ene-3beta,7alpha,27-triol + H+ + 2 NADPH + 2 O2 → 3beta,7alpha-dihydroxy-5-cholestenoate + 3 H2O + 2 NADP+ | mitochondria | 1.14.15.15 | CYP27A1 | 9660774 Closed in the default model.
MAR01765: cytochrome P450 (27-hydroxycholesterol) | 26-hydroxycholesterol + H+ + NADPH + O2 → cholest-5-ene-3beta,7alpha,27-triol + H2O + NADP+ | cytosol | 1.14.14.29 | CYP7B1 | 10588945 Closed in the default model.
MAR01766: hydroxy-delta-5-steroid dehydrogenase, 3 beta- and steroid delta-isomerase | cholest-5-ene-3beta,7alpha,27-triol + NAD+ → 4-cholesten-7alpha,27-diol-3-one + H+ + NADH | cytosol | 1.1.1.181 | HSD3B7 | 12679481, 11067870 Closed in the default model.
MAR01767: cytochrome P450 (4-cholesten-7alpha,27-diol-3-one) | 4-cholesten-7alpha,27-diol-3-one + H+ + NADPH + O2 → 4-cholesten-7alpha,12alpha,27-triol-3-one + H2O + NADP+ | cytosol | 1.14.14.139 | CYP8B1 | 10051404 Closed in the default model.
MAR01768: aldo-keto reductase (4-cholesten-7alpha,12alpha,27-triol-3-one) | 4-cholesten-7alpha,12alpha,27-triol-3-one + H+ + NADPH → 5beta-cholestan-7alpha,12alpha,27-triol-3-one + NADP+ | cytosol | 1.3.1.3 | AKR1D1 | 7508385 Closed in the default model.
MAR01770: aldo-keto reductase (5beta-cholestan-7alpha,12alpha,27-triol-3-one) | 5beta-cholestan-7alpha,12alpha,27-triol-3-one + H+ + NADPH → 5beta-cholestane-3alpha,7alpha,12alpha,26-tetrol + NADP+ | cytosol | 1.1.1.50 | AKR1C4 | 11158055 Closed in the default model.
MAR01608: cytochrome P450 (5beta-cholestane-3alpha,7alpha,12alpha,26-tetrol) | 5beta-cholestane-3alpha,7alpha,12alpha,26-tetrol + NAD+ → (25R)-3alpha,7alpha,12alpha-trihydroxy-5beta-cholestan-26-al + H+ + NADH | cytosol | 1.1.1.1 | ADH1B | 6338006, 5723340, 1591235 Closed in the default model.
MAR01611: 3alpha,7alpha,12alpha-Trihydroxy-5beta-cholestan-26-al:NAD+ 26-oxidoreductase | (25R)-3alpha,7alpha,12alpha-trihydroxy-5beta-cholestan-26-al + H2O + NAD+ → 3alpha,7alpha,12alpha-trihydroxy-5beta-cholestanate + 2 H+ + NADH | cytosol | - | - | 1591235, 5723340, 5914340, 1708392, 11412116
MAR01627: 3alpha,7alpha,12alpha-trihydroxy-5beta-cholestanoate:CoA ligase (AMP-forming) | 3alpha,7alpha,12alpha-trihydroxy-5beta-cholestanate + ATP + CoA → 25(R)THCA-CoA + AMP + PPi | cytosol | 6.2.1.7 | SLC27A5 or SLC27A2 | 10479480, 10749848, 11980911
MAR03774: 5beta-cholestane... to 3alpha,7alpha,12alpha... conversion | 5beta-cholestane-3alpha,7alpha,12alpha,27,27-pentaol ⇌ (25R)-3alpha,7alpha,12alpha-trihydroxy-5beta-cholestan-26-al + H2O | cytosol | - | - | 9210654, 9660774
MAR01804: cytochrome P450 (5beta-cholestane-3alpha,7alpha,12alpha,27-tetraol) | 5beta-cholestane-3alpha,7alpha,12alpha,26-tetrol + H+ + NADPH + O2 → 5beta-cholestane-3alpha,7alpha,12alpha,27,27-pentaol + H2O + NADP+ | cytosol | 1.14.13.- | CYP2E1 or CYP27A1 | 9210654, 9660774 Closed in the default model.
MAR01769: aldo-keto reductase (4-cholesten-7alpha,27-diol-3-one) | 4-cholesten-7alpha,27-diol-3-one + H+ + NADPH → 5beta-cholestan-7alpha,27-diol-3-one + NADP+ | cytosol | 1.3.1.3 | AKR1D1 | 7508385 Closed in the default model.
MAR01771: aldo-keto reductase (5beta-cholestan-7alpha,27-diol-3-one) | 5beta-cholestan-7alpha,27-diol-3-one + H+ + NADPH → 5beta-cholestane-3alpha,7alpha,26-triol + NADP+ | cytosol | 1.1.1.50 | AKR1C4 | 11158055 Closed in the default model.